# Fatty acid metabolism - Leptotrichia trevisanii
KEGG pathway lte01212
Organism: Leptotrichia trevisanii (Prokaryotes > Bacteria > Fusobacteriota > Leptotrichia)
Genes are placed on KEGG's reference pathway by orthology. The organism may not use every step.
Only part of this genome's gene assignments is listed here.
Class: Pathway map

Fatty acid biosynthesis, elongation (module M00083, complete in this genome):
1) Acetyl-[acyl-carrier protein] + Malonyl-[acyl-carrier protein] => Acetoacetyl-[acp]. Acetyl-[acyl-carrier protein] + Malonyl-[acyl-carrier protein] <=> Acetoacetyl-[acp] + CO2 + Acyl-carrier protein (R04355, EC 2.3.1.179). Catalysed by 3-oxoacyl-[acyl-carrier-protein] synthase II: JMUB4039_0880.
2) Acetoacetyl-[acp] => (3R)-3-Hydroxybutanoyl-[acyl-carrier protein]. (3R)-3-Hydroxybutanoyl-[acyl-carrier protein] + NADP+ <=> Acetoacetyl-[acp] + NADPH + H+ (R04533, EC 1.1.1.100). Catalysed by 3-oxoacyl-[acyl-carrier protein] reductase: JMUB4039_0360, JMUB4039_1809.
3) (3R)-3-Hydroxybutanoyl-[acyl-carrier protein] => But-2-enoyl-[acyl-carrier protein]. (3R)-3-Hydroxybutanoyl-[acyl-carrier protein] <=> But-2-enoyl-[acyl-carrier protein] + H2O (R04428, EC 4.2.1.59). Catalysed by 3-hydroxyacyl-[acyl-carrier-protein] dehydratase: JMUB4039_1278.
4) But-2-enoyl-[acyl-carrier protein] => Butyryl-[acp]. Butyryl-[acp] + NAD+ <=> But-2-enoyl-[acyl-carrier protein] + NADH + H+ (R04429, EC 1.3.1.9). Catalysed by enoyl-[acyl-carrier protein] reductase / trans-2-enoyl-CoA reductase (NAD+): JMUB4039_1586.
5) Butyryl-[acp] + Malonyl-[acyl-carrier protein] => 3-Oxohexanoyl-[acp]. Butyryl-[acp] + Malonyl-[acyl-carrier protein] <=> 3-Oxohexanoyl-[acp] + CO2 + Acyl-carrier protein (R04952, EC 2.3.1.179). Catalysed by 3-oxoacyl-[acyl-carrier-protein] synthase II: JMUB4039_0880.
6) 3-Oxohexanoyl-[acp] => (3R)-3-Hydroxyhexanoyl-[acyl-carrier protein]. (3R)-3-Hydroxyhexanoyl-[acyl-carrier protein] + NADP+ <=> 3-Oxohexanoyl-[acp] + NADPH + H+ (R04953, EC 1.1.1.100). Catalysed by 3-oxoacyl-[acyl-carrier protein] reductase: JMUB4039_0360, JMUB4039_1809.
7) (3R)-3-Hydroxyhexanoyl-[acyl-carrier protein] => trans-Hex-2-enoyl-[acp]. (3R)-3-Hydroxyhexanoyl-[acyl-carrier protein] <=> trans-Hex-2-enoyl-[acp] + H2O (R04954, EC 4.2.1.59). Catalysed by 3-hydroxyacyl-[acyl-carrier-protein] dehydratase: JMUB4039_1278.
8) trans-Hex-2-enoyl-[acp] => Hexanoyl-[acp]. Hexanoyl-[acp] + NAD+ <=> trans-Hex-2-enoyl-[acp] + NADH + H+ (R04955, EC 1.3.1.9). Catalysed by enoyl-[acyl-carrier protein] reductase / trans-2-enoyl-CoA reductase (NAD+): JMUB4039_1586.
9) Hexanoyl-[acp] + Malonyl-[acyl-carrier protein] => 3-Oxooctanoyl-[acp]. Hexanoyl-[acp] + Malonyl-[acyl-carrier protein] <=> 3-Oxooctanoyl-[acp] + CO2 + Acyl-carrier protein (R04957, EC 2.3.1.179). Catalysed by 3-oxoacyl-[acyl-carrier-protein] synthase II: JMUB4039_0880.
10) 3-Oxooctanoyl-[acp] => (3R)-3-Hydroxyoctanoyl-[acyl-carrier protein]. (3R)-3-Hydroxyoctanoyl-[acyl-carrier protein] + NADP+ <=> 3-Oxooctanoyl-[acp] + NADPH + H+ (R04536, EC 1.1.1.100). Catalysed by 3-oxoacyl-[acyl-carrier protein] reductase: JMUB4039_0360, JMUB4039_1809.
11) (3R)-3-Hydroxyoctanoyl-[acyl-carrier protein] => trans-Oct-2-enoyl-[acp]. (3R)-3-Hydroxyoctanoyl-[acyl-carrier protein] <=> trans-Oct-2-enoyl-[acp] + H2O (R04537, EC 4.2.1.59). Catalysed by 3-hydroxyacyl-[acyl-carrier-protein] dehydratase: JMUB4039_1278.
12) trans-Oct-2-enoyl-[acp] => Octanoyl-[acp]. Octanoyl-[acp] + NAD+ <=> trans-Oct-2-enoyl-[acp] + NADH + H+ (R04958, EC 1.3.1.9). Catalysed by enoyl-[acyl-carrier protein] reductase / trans-2-enoyl-CoA reductase (NAD+): JMUB4039_1586.
13) Octanoyl-[acp] + Malonyl-[acyl-carrier protein] => 3-Oxodecanoyl-[acp]. Octanoyl-[acp] + Malonyl-[acyl-carrier protein] <=> 3-Oxodecanoyl-[acp] + CO2 + Acyl-carrier protein (R04960, EC 2.3.1.179). Catalysed by 3-oxoacyl-[acyl-carrier-protein] synthase II: JMUB4039_0880.
14) 3-Oxodecanoyl-[acp] => (3R)-3-Hydroxydecanoyl-[acyl-carrier protein]. (3R)-3-Hydroxydecanoyl-[acyl-carrier protein] + NADP+ <=> 3-Oxodecanoyl-[acp] + NADPH (R04534, EC 1.1.1.100). Catalysed by 3-oxoacyl-[acyl-carrier protein] reductase: JMUB4039_0360, JMUB4039_1809.
15) (3R)-3-Hydroxydecanoyl-[acyl-carrier protein] => trans-Dec-2-enoyl-[acp]. (3R)-3-Hydroxydecanoyl-[acyl-carrier protein] <=> trans-Dec-2-enoyl-[acp] + H2O (R04535, EC 4.2.1.59). Catalysed by 3-hydroxyacyl-[acyl-carrier-protein] dehydratase: JMUB4039_1278.
16) trans-Dec-2-enoyl-[acp] => Decanoyl-[acp]. Decanoyl-[acp] + NAD+ <=> trans-Dec-2-enoyl-[acp] + NADH + H+ (R04961, EC 1.3.1.9). Catalysed by enoyl-[acyl-carrier protein] reductase / trans-2-enoyl-CoA reductase (NAD+): JMUB4039_1586.
17) Decanoyl-[acp] + Malonyl-[acyl-carrier protein] => 3-Oxododecanoyl-[acp]. Decanoyl-[acp] + Malonyl-[acyl-carrier protein] <=> 3-Oxododecanoyl-[acp] + CO2 + Acyl-carrier protein (R04963, EC 2.3.1.179). Catalysed by 3-oxoacyl-[acyl-carrier-protein] synthase II: JMUB4039_0880.
18) 3-Oxododecanoyl-[acp] => (3R)-3-Hydroxydodecanoyl-[acyl-carrier protein]. (3R)-3-Hydroxydodecanoyl-[acyl-carrier protein] + NADP+ <=> 3-Oxododecanoyl-[acp] + NADPH + H+ (R04964, EC 1.1.1.100). Catalysed by 3-oxoacyl-[acyl-carrier protein] reductase: JMUB4039_0360, JMUB4039_1809.
19) (3R)-3-Hydroxydodecanoyl-[acyl-carrier protein] => trans-Dodec-2-enoyl-[acp]. (3R)-3-Hydroxydodecanoyl-[acyl-carrier protein] <=> trans-Dodec-2-enoyl-[acp] + H2O (R04965, EC 4.2.1.59). Catalysed by 3-hydroxyacyl-[acyl-carrier-protein] dehydratase: JMUB4039_1278.
20) trans-Dodec-2-enoyl-[acp] => Dodecanoyl-[acyl-carrier protein]. Dodecanoyl-[acyl-carrier protein] + NAD+ <=> trans-Dodec-2-enoyl-[acp] + NADH + H+ (R04724, EC 1.3.1.9). Catalysed by enoyl-[acyl-carrier protein] reductase / trans-2-enoyl-CoA reductase (NAD+): JMUB4039_1586.
21) Dodecanoyl-[acyl-carrier protein] + Malonyl-[acyl-carrier protein] => 3-Oxotetradecanoyl-[acp]. Dodecanoyl-[acyl-carrier protein] + Malonyl-[acyl-carrier protein] <=> 3-Oxotetradecanoyl-[acp] + CO2 + Acyl-carrier protein (R04726, EC 2.3.1.179). Catalysed by 3-oxoacyl-[acyl-carrier-protein] synthase II: JMUB4039_0880.
22) 3-Oxotetradecanoyl-[acp] => (3R)-3-Hydroxytetradecanoyl-[acyl-carrier protein]. (3R)-3-Hydroxytetradecanoyl-[acyl-carrier protein] + NADP+ <=> 3-Oxotetradecanoyl-[acp] + NADPH + H+ (R04566, EC 1.1.1.100). Catalysed by 3-oxoacyl-[acyl-carrier protein] reductase: JMUB4039_0360, JMUB4039_1809.
23) (3R)-3-Hydroxytetradecanoyl-[acyl-carrier protein] => trans-Tetradec-2-enoyl-[acp]. (3R)-3-Hydroxytetradecanoyl-[acyl-carrier protein] <=> trans-Tetradec-2-enoyl-[acp] + H2O (R04568, EC 4.2.1.59). Catalysed by 3-hydroxyacyl-[acyl-carrier-protein] dehydratase: JMUB4039_1278.
24) trans-Tetradec-2-enoyl-[acp] => Tetradecanoyl-[acp]. Tetradecanoyl-[acp] + NAD+ <=> trans-Tetradec-2-enoyl-[acp] + NADH + H+ (R04966, EC 1.3.1.9). Catalysed by enoyl-[acyl-carrier protein] reductase / trans-2-enoyl-CoA reductase (NAD+): JMUB4039_1586.
25) Tetradecanoyl-[acp] + Malonyl-[acyl-carrier protein] => 3-Oxohexadecanoyl-[acp]. Tetradecanoyl-[acp] + Malonyl-[acyl-carrier protein] <=> 3-Oxohexadecanoyl-[acp] + CO2 + Acyl-carrier protein (R04968, EC 2.3.1.179). Catalysed by 3-oxoacyl-[acyl-carrier-protein] synthase II: JMUB4039_0880.
26) 3-Oxohexadecanoyl-[acp] => (3R)-3-Hydroxypalmitoyl-[acyl-carrier protein]. (3R)-3-Hydroxypalmitoyl-[acyl-carrier protein] + NADP+ <=> 3-Oxohexadecanoyl-[acp] + NADPH + H+ (R04543, EC 1.1.1.100). Catalysed by 3-oxoacyl-[acyl-carrier protein] reductase: JMUB4039_0360, JMUB4039_1809.
27) (3R)-3-Hydroxypalmitoyl-[acyl-carrier protein] => trans-Hexadec-2-enoyl-[acp]. (3R)-3-Hydroxypalmitoyl-[acyl-carrier protein] <=> trans-Hexadec-2-enoyl-[acp] + H2O (R04544, EC 4.2.1.59). Catalysed by 3-hydroxyacyl-[acyl-carrier-protein] dehydratase: JMUB4039_1278.
28) trans-Hexadec-2-enoyl-[acp] => Hexadecanoyl-[acp]. Hexadecanoyl-[acp] + NAD+ <=> trans-Hexadec-2-enoyl-[acp] + NADH + H+ (R04969, EC 1.3.1.9). Catalysed by enoyl-[acyl-carrier protein] reductase / trans-2-enoyl-CoA reductase (NAD+): JMUB4039_1586.

Fatty acid biosynthesis, initiation (module M00082, complete in this genome):
1) Acetyl-CoA => Malonyl-CoA. ATP + Acetyl-CoA + HCO3- <=> ADP + Orthophosphate + Malonyl-CoA (R00742, EC 6.4.1.2). Catalysed by acetyl-CoA carboxylase, biotin carboxylase subunit: JMUB4039_0438, JMUB4039_2052; acetyl-CoA carboxylase carboxyl transferase subunit alpha: JMUB4039_1931; acetyl-CoA carboxylase carboxyl transferase subunit beta: JMUB4039_1932; acetyl-CoA carboxylase biotin carboxyl carrier protein: JMUB4039_0614.
2) Malonyl-CoA => Malonyl-[acyl-carrier protein]. Malonyl-CoA + Acyl-carrier protein <=> CoA + Malonyl-[acyl-carrier protein] (R01626, EC 2.3.1.39). Catalysed by [acyl-carrier-protein] S-malonyltransferase: JMUB4039_1740.
3) From the substrate of step 1: Acetyl-CoA => Acetyl-[acyl-carrier protein]. Reaction R01624.
4) Acetyl-[acyl-carrier protein] + Malonyl-[acyl-carrier protein] => Acetoacetyl-[acp]. Reaction R04355 (JMUB4039_0880), as in step 1 of module M00083.
  Alternative to steps 3-4: Acetyl-CoA + Malonyl-[acyl-carrier protein] => Acetoacetyl-[acp]. Acetyl-CoA + Malonyl-[acyl-carrier protein] <=> Acetoacetyl-[acp] + CoA + CO2 (R10707, EC 2.3.1.180). Catalysed by 3-oxoacyl-[acyl-carrier-protein] synthase III: JMUB4039_1742.

Further reactions:
  Hexadecanoic acid => Palmitoyl-CoA. ATP + Hexadecanoic acid + CoA <=> AMP + Palmitoyl-CoA + Diphosphate (R01280, EC 6.2.1.3). Catalysed by long-chain-fatty-acid---CoA ligase: JMUB4039_0207.
  Hexadecanoyl-[acp] => 3-Oxostearoyl-[acp]. Hexadecanoyl-[acp] + Malonyl-[acyl-carrier protein] <=> 3-Oxostearoyl-[acp] + Acyl-carrier protein + CO2 (R07762, EC 2.3.1.179). Catalysed by 3-oxoacyl-[acyl-carrier-protein] synthase II: JMUB4039_0880.
  3-Oxostearoyl-[acp] => (3R)-3-Hydroxyoctadecanoyl-[acyl-carrier protein]. 3-Oxostearoyl-[acp] + NADPH + H+ <=> (3R)-3-Hydroxyoctadecanoyl-[acyl-carrier protein] + NADP+ (R07763, EC 1.1.1.100). Catalysed by 3-oxoacyl-[acyl-carrier protein] reductase: JMUB4039_0360, JMUB4039_1809.
  (3R)-3-Hydroxyoctadecanoyl-[acyl-carrier protein] => (2E)-Octadecenoyl-[acp]. (3R)-3-Hydroxyoctadecanoyl-[acyl-carrier protein] <=> (2E)-Octadecenoyl-[acp] + H2O (R07764, EC 2.3.1.-, 4.2.1.-). Catalysed by 3-hydroxyacyl-[acyl-carrier-protein] dehydratase: JMUB4039_1278.

Modules complete in this genome:
  beta-Oxidation, acyl-CoA synthesis (M00086)
  Fatty acid biosynthesis, initiation (M00082)
  Fatty acid biosynthesis, elongation (M00083)
